Alanine, aspartate and glutamate metabolism in Limosilactobacillus reuteri subsp. reuteri JCM 1112 = DSM 20016
Subsystem of Lactobacillus reuteri JCM 1112 (Tjmoutinho/Lactobacillus), a genome-scale metabolic model of Limosilactobacillus reuteri subsp. reuteri JCM 1112 = DSM 20016. It holds 10 reactions and 11 genes.
The model file names no subsystems; reactions are grouped by the subsystem or pathway that their identifiers have in BiGG, VMH, KEGG or MetaCyc, so a group may be only a fragment of its pathway.

1. Succinate-semialdehyde:NADP+ oxidoreductase, EC 1.2.1.16, 1.2.1.79
   H2O + NADP + 4-Oxobutanoate => NADPH + Succinate + 2 H+  (cytosol)
   Genes: 557433_._4_._peg_._35

2. N-Acetyl-L-aspartate amidohydrolase, EC 3.5.1.15
   H2O + N-Acetyl-L-aspartate <=> Acetate + L-Aspartate  (cytosol)
   Genes: 557433_._4_._peg_._160

3. L-Aspartate:ammonia ligase (AMP-forming), EC 6.3.1.1, 6.3.5.4
   ATP + NH3 + L-Aspartate => PPi + AMP + 2 H+ + L-Asparagine  (cytosol)
   Genes: 557433_._4_._peg_._1948

4. L-Aspartate:2-oxoglutarate aminotransferase, EC 2.6.1.1
   2-Oxoglutarate + L-Aspartate <=> L-Glutamate + Oxaloacetate  (cytosol)
   Genes: 557433_._4_._peg_._1436 or 557433_._4_._peg_._1993 or 557433_._4_._peg_._637

5. L-Glutamate:ammonia ligase (ADP-forming), EC 6.3.1.2
   ATP + NH3 + L-Glutamate => ADP + Phosphate + L-Glutamine + H+  (cytosol)
   Genes: 557433_._4_._peg_._1251

6. L-Glutamine amidohydrolase, EC 3.5.1.2, 3.5.1.38, 6.3.5.4
   H2O + L-Glutamine => NH3 + L-Glutamate  (cytosol)
   Genes: 557433_._4_._peg_._1305

7. L-Citrulline:L-aspartate ligase (AMP-forming), EC 6.3.4.5
   ATP + L-Aspartate + Citrulline <=> PPi + AMP + 2 H+ + L-Argininosuccinate  (cytosol)
   Genes: 557433_._4_._peg_._751

8. 2-(Nomega-L-arginino)succinate arginine-lyase (fumarate-forming), EC 4.3.2.1
   L-Argininosuccinate <=> L-Arginine + Fumarate  (cytosol)
   Genes: 557433_._4_._peg_._752

9. Succinate-semialdehyde:NAD+ oxidoreductase, EC 1.2.1.16, 1.2.1.24
   H2O + NAD + 4-Oxobutanoate => NADH + Succinate + 2 H+  (cytosol)
   Genes: 557433_._4_._peg_._35

10. Carbon-dioxide:ammonia ligase (ADP-forming,carbamate-phosphorylating), EC 6.3.4.16, 6.3.4.16-
   H2O + 2 ATP + CO2 + NH3 <=> 2 ADP + Phosphate + 3 H+ + Carbamoylphosphate  (cytosol)
   Genes: 557433_._4_._peg_._236